Cofactor and Prosthetic Group Biosynthesis in Escherichia coli str. K-12 substr. MG1655 (part 1 of 2)
Subsystem of Model Exported from COBRA Toolbox (ckitti/igem18.edinburghog), a genome-scale metabolic model of Escherichia coli str. K-12 substr. MG1655. It holds 219 reactions and 180 genes.

- Apoprotein + CoA -> Acyl carrier protein + H+ + Adenosine 3',5'-bisphosphate in the cytoplasm. Acyl-carrier protein synthase (EC 2.7.8.7), encoded by hycG or hycF.
- Chorismate + L-Glutamine -> 4-amino-4-deoxychorismate + L-Glutamate in the cytoplasm. 4-amino-4-deoxychorismate synthase (EC 2.6.1.85), encoded by mocA and yqeA.
- 4-amino-4-deoxychorismate -> 4-Aminobenzoate + H+ + Pyruvate in the cytoplasm. 4-aminobenzoate synthase (EC 4.1.3.38), encoded by cmk.
- 4-Aminobenzoate + 6-hydroxymethyl-dihydropterin pyrophosphate -> Dihydropteroate + Diphosphate in the cytoplasm. Dihydropteroate synthase (EC 2.5.1.15), encoded by puuC.
- ATP + Dihydropteroate + L-Glutamate -> ADP + 7,8-Dihydrofolate + H+ + Phosphate in the cytoplasm. Dihydrofolate synthase (EC 6.3.2.12, 6.3.2.17), encoded by leuD.
- 7,8-Dihydrofolate + H+ + NADPH <-> NADP+ + 5,6,7,8-Tetrahydrofolate in the cytoplasm. Dihydrofolate reductase (EC 1.5.1.3), encoded by cusB or cysJ.
- Glyceraldehyde 3-phosphate + H+ + Pyruvate -> CO2 + 1-deoxy-D-xylulose 5-phosphate in the cytoplasm. 1-deoxy-D-xylulose 5-phosphate synthase (EC 2.2.1.7), encoded by patD.
- 1-deoxy-D-xylulose 5-phosphate + H+ + NADPH -> 2-C-methyl-D-erythritol 4-phosphate + NADP+ in the cytoplasm. 1-deoxy-D-xylulose reductoisomerase (EC 1.1.1.267), encoded by metA.
- 2-C-methyl-D-erythritol 4-phosphate + CTP + H+ -> 4-(cytidine 5'-diphospho)-2-C-methyl-D-erythritol + Diphosphate in the cytoplasm. 2-C-methyl-D-erythritol 4-phosphate cytidylyltransferase (EC 2.7.7.60), encoded by lldD.
- 4-(cytidine 5'-diphospho)-2-C-methyl-D-erythritol + ATP -> 2-phospho-4-(cytidine 5'-diphospho)-2-C-methyl-D-erythritol + ADP + H+ in the cytoplasm. 4-(cytidine 5'-diphospho)-2-C-methyl-D-erythritol kinase (EC 2.7.1.148), encoded by poxB.
- 2-phospho-4-(cytidine 5'-diphospho)-2-C-methyl-D-erythritol -> 2-C-methyl-D-erythritol 2,4-cyclodiphosphate + CMP in the cytoplasm. 2-C-methyl-D-erythritol 2,4-cyclodiphosphate synthase (EC 4.6.1.12), encoded by nadA.
- 2-C-methyl-D-erythritol 2,4-cyclodiphosphate + 2 Flavodoxin reduced + H+ -> 2 Flavodoxin semi oxidized + 1-hydroxy-2-methyl-2-(E)-butenyl 4-diphosphate + H2O in the cytoplasm. 2C-methyl-D-erythritol 2,4 cyclodiphosphate dehydratase, encoded by (sdhB and bglF) or (narZ and bglF).
- 1-hydroxy-2-methyl-2-(E)-butenyl 4-diphosphate + H+ + NADH -> Dimethylallyl diphosphate + H2O + NAD+ in the cytoplasm. 1-hydroxy-2-methyl-2-(E)-butenyl 4-diphosphate reductase (dmpp) (EC 1.17.1.2), encoded by rffG.
- Dimethylallyl diphosphate + Isopentenyl diphosphate -> Geranyl diphosphate + Diphosphate in the cytoplasm. Dimethylallyltranstransferase (EC 2.5.1.1), encoded by rihB.
- Geranyl diphosphate + Isopentenyl diphosphate -> Farnesyl diphosphate + Diphosphate in the cytoplasm. Geranyltranstransferase (EC 2.5.1.10), encoded by rihB.
- Farnesyl diphosphate + H2O + Protoheme -> Heme O + Diphosphate in the cytoplasm. Heme O synthase (EC 2.5.1.-), encoded by tyrB.
- Farnesyl diphosphate + 5 Isopentenyl diphosphate -> All-trans-Octaprenyl diphosphate + 5 Diphosphate in the cytoplasm. Octaprenyl pyrophosphate synthase (EC 2.5.1.90), encoded by nanA.
- 1,4-Dihydroxy-2-naphthoate + H+ + All-trans-Octaprenyl diphosphate -> 2-Demethylmenaquinol 8 + CO2 + Diphosphate in the cytoplasm. 1,4-dihydroxy-2-naphthoate octaprenyltransferase (EC 2.5.1.74), encoded by dctA.
- 2-Demethylmenaquinol 8 + S-Adenosyl-L-methionine -> S-Adenosyl-L-homocysteine + H+ + Menaquinol 8 in the cytoplasm. S-adenosylmethione:2-demthylmenaquinole methyltransferase (menaquinone 8) (EC 2.1.1.163), encoded by ugd.
- 4-Hydroxybenzoate + All-trans-Octaprenyl diphosphate -> 3-Octaprenyl-4-hydroxybenzoate + Diphosphate in the cytoplasm. Hydroxybenzoate octaprenyltransferase (EC 2.5.1.39), encoded by acpP.
- 3-Octaprenyl-4-hydroxybenzoate + H+ -> 2-Octaprenylphenol + CO2 in the cytoplasm. Octaprenyl-hydroxybenzoate decarboxylase (EC 4.1.1.98), encoded by ispF and glk.
- 2-Octaprenylphenol + 0.5 O2 -> 2-Octaprenyl-6-hydroxyphenol in the cytoplasm. 2-Octaprenylphenol hydroxylase, encoded by pgl.
- 2-Octaprenyl-6-hydroxyphenol + S-Adenosyl-L-methionine -> 2-Octaprenyl-6-methoxyphenol + S-Adenosyl-L-homocysteine + H+ in the cytoplasm. 2-octaprenyl-6-hydroxyphenol methylase (EC 2.1.1.222), encoded by wecE.
- 2-Octaprenyl-6-methoxyphenol + 0.5 O2 -> 2-Octaprenyl-6-methoxy-1,4-benzoquinol in the cytoplasm. 2-octaprenyl-6-methoxyphenol hydroxylase, encoded by accB.
- 2-Octaprenyl-6-methoxy-1,4-benzoquinol + S-Adenosyl-L-methionine -> 2-Octaprenyl-3-methyl-6-methoxy- 1,4-benzoquinol + S-Adenosyl-L-homocysteine + H+ in the cytoplasm. 2-Octaprenyl-6-methoxy-benzoquinol methylase (EC 2.1.1.201), encoded by ugd.
- 2-Octaprenyl-3-methyl-6-methoxy- 1,4-benzoquinol + 0.5 O2 -> 2-Octaprenyl-3-methyl-5-hydroxy-6-methoxy-1,4-benzoquinol in the cytoplasm. 2-Octaprenyl-3-methyl-6-methoxy-1,4-benzoquinol hydroxylase, encoded by accC.
- 2-Octaprenyl-3-methyl-5-hydroxy-6-methoxy-1,4-benzoquinol + S-Adenosyl-L-methionine -> S-Adenosyl-L-homocysteine + H+ + Ubiquinol-8 in the cytoplasm. 3-Dimethylubiquinonol 3-methyltransferase (EC 2.1.1.64), encoded by wecE.
- 2-Octaprenyl-3-methyl-6-methoxy- 1,4-benzoquinol + 2 ATP + 3 H2O + NAD+ -> 2-Octaprenyl-3-methyl-5-hydroxy-6-methoxy-1,4-benzoquinol + 2 ADP + 3 H+ + NADH + 2 Phosphate in the cytoplasm. 2-Octaprenyl-3-methyl-6-methoxy-1,4-benzoquinol hydroxylase (anaerobic), no gene assigned.
- 2-Octaprenyl-6-methoxyphenol + 2 ATP + 3 H2O + NAD+ -> 2-Octaprenyl-6-methoxy-1,4-benzoquinol + 2 ADP + 3 H+ + NADH + 2 Phosphate in the cytoplasm. 2-octaprenyl-6-methoxyphenol hydroxylase (anaerobic), no gene assigned.
- 2-Octaprenylphenol + 2 ATP + 3 H2O + NAD+ -> 2-Octaprenyl-6-hydroxyphenol + 2 ADP + 3 H+ + NADH + 2 Phosphate in the cytoplasm. 2-Octaprenylphenol hydroxylase (anaerobic), no gene assigned.
- Farnesyl diphosphate + 8 Isopentenyl diphosphate -> 8 Diphosphate + Undecaprenyl diphosphate in the cytoplasm. Undecaprenyl diphosphate synthase (EC 2.5.1, 2.5.1.31, 2.5.1.), encoded by ilvH.
- Isopentenyl diphosphate <-> Dimethylallyl diphosphate in the cytoplasm. Isopentenyl-diphosphate D-isomerase (EC 5.3.3.2), encoded by dacB.
- 1-hydroxy-2-methyl-2-(E)-butenyl 4-diphosphate + H+ + NADH -> H2O + Isopentenyl diphosphate + NAD+ in the cytoplasm. 1-hydroxy-2-methyl-2-(E)-butenyl 4-diphosphate reductase (ipdp) (EC 1.17.1.2), encoded by rffG.
- 1-deoxy-D-xylulose 5-phosphate + NAD+ + O-Phospho-4-hydroxy-L-threonine -> CO2 + 2 H2O + H+ + NADH + Pyridoxine 5'-phosphate + Phosphate in the cytoplasm. Pyridoxine 5'-phosphate synthase, encoded by frlC and fdnG.
- NAD+ + Pyridoxine 5'-phosphate -> H+ + NADH + Pyridoxal 5'-phosphate in the cytoplasm. Pyridoxine 5'-phosphate oxidase (anaerboic, no gene assigned.
- D-Alanine + Pyridoxal 5'-phosphate -> Pyridoxamine 5'-phosphate + Pyruvate in the cytoplasm. D-alanine transaminase, encoded by ytfQ or entF.
- H2O + Pyridoxamine 5'-phosphate -> Phosphate + Pyridoxamine in the cytoplasm. Hypothetical enyme (EC 3.1.3.74), no gene assigned.
- ATP + Pyridoxamine -> ADP + H+ + Pyridoxamine 5'-phosphate in the cytoplasm. Pyridoxamine kinase (EC 2.7.1.35), encoded by nudB.
- H2O + O2 + Pyridoxamine 5'-phosphate -> Hydrogen peroxide + Ammonium + Pyridoxal 5'-phosphate in the cytoplasm. Pyridoxamine 5'-phosphate oxidase (EC 1.4.3.5), encoded by thiS.
- L-Alanine + Pyridoxal 5'-phosphate -> Pyridoxamine 5'-phosphate + Pyruvate in the cytoplasm. Alanine transaminase, encoded by entF or ytfQ.
- H2O + Pyridoxal 5'-phosphate -> Phosphate + Pyridoxal in the cytoplasm. Pyridoxal 5-phosphate phosphatase (EC 3.1.3.74), encoded by ptsG or fhuF or gntU.
- ATP + Pyridoxal -> ADP + H+ + Pyridoxal 5'-phosphate in the cytoplasm. Pyridoxal kinase (EC 2.7.1.35), encoded by fabZ or nudB.
- O2 + Pyridoxine 5'-phosphate -> Hydrogen peroxide + Pyridoxal 5'-phosphate in the cytoplasm. Pyridoxine 5'-phosphate oxidase (EC 1.4.3.5), encoded by thiS.
- H2O + Pyridoxine 5'-phosphate -> Phosphate + Pyridoxine in the cytoplasm. Pyridoxine 5-phosphate phosphatase (EC 3.1.3.74), encoded by gntU.
- ATP + Pyridoxine -> ADP + H+ + Pyridoxine 5'-phosphate in the cytoplasm. Pyridoxine kinase (EC 2.7.1.35), encoded by nudB.
- ATP + Dehydroglycine + 1-deoxy-D-xylulose 5-phosphate + H+ + IscS with bound sulfur + NADPH -> 4-Methyl-5-(2-phosphoethyl)-thiazole + AMP + CO2 + 2 H2O + IscS sulfur acceptor protein + NADP+ + Diphosphate in the cytoplasm. Thiazole phosphate synthesis, encoded by glmS and dmsB and ddpA and fsaA and moaD.
- 2-Methyl-4-amino-5-hydroxymethylpyrimidine diphosphate + 4-Methyl-5-(2-phosphoethyl)-thiazole + H+ -> Diphosphate + Thiamin monophosphate in the cytoplasm. Thiamine-phosphate diphosphorylase (EC 2.5.1.3), encoded by proC.
- ATP + Thiamin monophosphate -> ADP + Thiamine diphosphate in the cytoplasm. Thiamine-phosphate kinase (EC 2.7.4.16), encoded by acpH.
- H2O + Thiamine diphosphate -> H+ + Phosphate + Thiamin monophosphate in the cytoplasm. Thiamin pyrophosphatase (EC 3.6.1, 3.6.1.-, 3.6.1.15), encoded by msbA.
- ADP + H+ + Thiamine diphosphate -> Adenosine thiamine triphosphate + Phosphate in the cytoplasm. ThDP adenylyl transferase (EC 2.7.7), no gene assigned.
- L-Cysteine + IscS sulfur acceptor protein -> L-Alanine + IscS with bound sulfur in the cytoplasm. ISC Cysteine desulfuration, encoded by glmS.
- L-Alanine + Pimeloyl-[acyl-carrier protein] -> 8-Amino-7-oxononanoate + Acyl carrier protein + CO2 in the cytoplasm. 8-amino-7-oxononanoate synthase (EC 2.3.1.47), encoded by tdk.
- 8-Amino-7-oxononanoate + S-Adenosyl-L-methionine <-> S-Adenosyl-4-methylthio-2-oxobutanoate + 7,8-Diaminononanoate in the cytoplasm. Adenosylmethionine-8-amino-7-oxononanoate transaminase (EC 2.6.1.62), encoded by agp.
- ATP + CO2 + 7,8-Diaminononanoate -> ADP + Dethiobiotin + 3 H+ + Phosphate in the cytoplasm. Dethiobiotin synthase (EC 6.3.3.3), encoded by leuS.
- [2Fe-2S] iron-sulfur cluster + S-Adenosyl-L-methionine + Dethiobiotin -> [2Fe-1S] desulfurated iron-sulfur cluster + Biotin + 5'-Deoxyadenosine + H+ + L-Methionine in the cytoplasm. Biotin synthase, encoded by allW.
- [2Fe-1S] desulfurated iron-sulfur cluster + IscS with bound sulfur + IscU scaffold protein -> 4 H+ + IscS sulfur acceptor protein + IscU with bound [2Fe-2S] cluster in the cytoplasm. ISC [2Fe-2S] regeneration, encoded by glmS and torC.
- FADH2 + 2 Fe2+ + 2 IscS with bound sulfur + IscU with bound [2Fe-2S] cluster -> FAD + 6 H+ + 2 IscS sulfur acceptor protein + IscU with two bound [2Fe-2S] clusters in the cytoplasm. ISC [2Fe-2S] Synthesis II, encoded by torA and glmS and torC.
- FADH2 + 2 H+ + IscU with two bound [2Fe-2S] clusters -> FAD + IscU with bound [4Fe-4S] cluster in the cytoplasm. ISC [4Fe-4S] Reduction, encoded by torC.
- 4 H+ + IscU with bound [4Fe-4S] cluster -> [4Fe-4S] iron-sulfur cluster + IscU scaffold protein in the cytoplasm. ISC [4Fe-4S] Transfer, encoded by appA and torC.
- 2 [4Fe-4S] iron-sulfur cluster + Hydrogen peroxide + 2 H+ -> 2 [3Fe-4S] damaged iron-sulfur cluster + 2 Iron (Fe3+) + 2 H2O in the cytoplasm. Iron-sulfur cluster damage (peroxide, spontaneous), encoded by gltJ.
- [3Fe-4S] damaged iron-sulfur cluster + Fe2+ -> [4Fe-4S] iron-sulfur cluster in the cytoplasm. Iron-sulfur cluster repair, encoded by ompA.
- 2 [4Fe-4S] iron-sulfur cluster + 2 H+ + 2 Nitric oxide -> 2 [3Fe-4S] damaged iron-sulfur cluster + 2 Iron (Fe3+) + H2O + Nitrous oxide in the cytoplasm. Iron-sulfur cluster damage (nitrous oxide, spontaneous), encoded by gltJ.
- FADH2 + 2 Iron (Fe3+) -> FAD + 2 Fe2+ + 2 H+ in the cytoplasm. Fe(III) reduction, encoded by hemC.
- Fe2+ + Protoporphyrin -> 2 H+ + Protoheme in the cytoplasm. Ferrochelatase (EC 4.99.1.1), encoded by mhpF.
- FADH2 + 2 Fe2+ + 2 IscS with bound sulfur + IscU scaffold protein -> FAD + 6 H+ + 2 IscS sulfur acceptor protein + IscU with bound [2Fe-2S] cluster in the cytoplasm. ISC [2Fe-2S] Synthesis, encoded by torA and glmS and torC.
- 4 H+ + IscU with bound [2Fe-2S] cluster -> [2Fe-2S] iron-sulfur cluster + IscU scaffold protein in the cytoplasm. ISC [2Fe-2S] Transfer, encoded by appA and torC.
- ATP + FADH2 + 2 Fe2+ + H2O + SufBCD scaffold complex + 2 SufSE with bound sulfur -> ADP + FAD + 7 H+ + Phosphate + SufBCD with bound [2Fe-2S] cluster + 2 SufSE sulfur acceptor complex in the cytoplasm. SUF [2Fe-2S] Synthesis, encoded by torA and mltA and ompF and sgbE and metH and pgpB.
- ATP + FADH2 + 2 Fe2+ + H2O + SufBCD with bound [2Fe-2S] cluster + 2 SufSE with bound sulfur -> ADP + FAD + 7 H+ + Phosphate + SufBCD with two bound [2Fe-2S] clusters + 2 SufSE sulfur acceptor complex in the cytoplasm. SUF [2Fe-2S] Synthesis II, encoded by torA and mltA and ompF and sgbE and metH and pgpB.
- FADH2 + 2 H+ + SufBCD with two bound [2Fe-2S] clusters -> FAD + SufBCD with bound [4Fe-4S] cluster in the cytoplasm. SUF [4Fe-4S] Reduction, encoded by mltA and ompF and sgbE.
- 4 H+ + SufBCD with bound [4Fe-4S] cluster -> [4Fe-4S] iron-sulfur cluster + SufBCD scaffold complex in the cytoplasm. SUF [4Fe-4S] Transfer, encoded by dkgA and mltA and ompF and sgbE.
- [4Fe-4S] iron-sulfur cluster + 2 S-Adenosyl-L-methionine + H+ + NAD+ + Octanoate (protein bound) -> [2Fe-2S] iron-sulfur cluster + 2 5'-Deoxyadenosine + 2 Fe2+ + Lipoate (protein bound) + 2 L-Methionine + NADH in the cytoplasm. Lipoate synthase, encoded by ssuB.
- 5'-Deoxyadenosine + H2O -> 5'-deoxyribose + Adenine in the cytoplasm. 5'-deoxyadenosine nuclosidase, encoded by fldB.
- Fe2+ + Sirohydrochlorin -> 3 H+ + Siroheme in the cytoplasm. Sirohydrochlorin ferrochelatase (EC 4.99.1.4), encoded by cadB.
- [2Fe-1S] desulfurated iron-sulfur cluster + ATP + H2O + SufBCD scaffold complex + SufSE with bound sulfur -> ADP + 5 H+ + Phosphate + SufBCD with bound [2Fe-2S] cluster + SufSE sulfur acceptor complex in the cytoplasm. SUF [2Fe-2S] regeneration, encoded by mltA and ompF and sgbE and metH and pgpB.
- 4 H+ + SufBCD with bound [2Fe-2S] cluster -> [2Fe-2S] iron-sulfur cluster + SufBCD scaffold complex in the cytoplasm. SUF [2Fe-2S] Transfer, encoded by dkgA and mltA and ompF and sgbE.
- L-Cysteine + SufSE sulfur acceptor complex -> L-Alanine + SufSE with bound sulfur in the cytoplasm. SUF Cysteine desulfuration, encoded by metH and pgpB.
- IscS with bound sulfur + MoaD Protein with bound AMP + NADH -> AMP + IscS sulfur acceptor protein + MoaD Protein with thiocarboxylate + NAD+ in the cytoplasm. MoaD sulfuration (nadh, assumed), encoded by glmS and frmA.
- Cyclic pyranopterin monophosphate + Copper + 2 MoaD Protein with thiocarboxylate -> 5 H+ + 2 MoaD Protein with carboxylate + Molybdopterin in the cytoplasm. Molybdopterin synthase, encoded by frmA and actP.
- ATP + H+ + MoaD Protein with carboxylate -> MoaD Protein with bound AMP + Diphosphate in the cytoplasm. Molybdopterin synthase sulfurylase, encoded by nrfA.
- ATP + H+ + Molybdopterin -> Adenylated molybdopterin + Diphosphate in the cytoplasm. Molybdopterin adenylyltransferase (EC 2.7.7.75), encoded by paaC.
- Molybdenum cofactor + Adenylated molybdopterin -> AMP + Bis-molybdenum cofactor + Copper in the cytoplasm. Bis-molybdenum cofactor synthase, encoded by sucC.
- Bis-molybdenum cofactor + GTP + H+ -> Bis-molybdopterin mono-guanine dinucleotide + Diphosphate in the cytoplasm. Bis-molybdopterin guanine dinucleotide synthase (single GDP), encoded by ybgC or (ybgC and mngB).
- Bis-molybdopterin mono-guanine dinucleotide + GTP + H+ -> Bis-molybdopterin guanine dinucleotide + Diphosphate in the cytoplasm. Bis-molybdopterin guanine dinucleotide synthase, encoded by ybgC or (ybgC and mngB).
- Adenylated molybdopterin + Tungsten binding cofactor -> AMP + Tungsten bispterin cofactor + Copper in the cytoplasm. Tungsten bispterin cofactor synthase, encoded by sucC.
- Tungsten bispterin cofactor + GTP + H+ -> Tungsten bispterin cofactor mono-guanine dinucleotide + Diphosphate in the cytoplasm. Tungsten bispterin guanine dinucleotide synthase (single GDP), encoded by ybgC or (ybgC and mngB).
- Tungsten bispterin cofactor mono-guanine dinucleotide + GTP + H+ -> Tungsten bispterin cofactor guanine dinucleotide + Diphosphate in the cytoplasm. Tungsten bispterin guanine dinucleotide synthase, encoded by ybgC or (ybgC and mngB).
- 2 H+ + Molybdate + Adenylated molybdopterin -> AMP + Copper + H2O + Molybdenum cofactor in the cytoplasm. Molybdenum cofactor synthase, encoded by sucC.
- CTP + H+ + Molybdenum cofactor -> Molybdopterin cytosine dinucleotide + Diphosphate in the cytoplasm. Molybdopterin cytidine dinucleotide synthase, encoded by folC.
- GTP + H+ + Molybdenum cofactor -> Molybdopterin guanine dinucleotide + Diphosphate in the cytoplasm. Molybdopterin guanine dinucleotide synthase, encoded by ybgC or (ybgC and mngB).
- 2 H+ + Adenylated molybdopterin + Tungstate -> AMP + Copper + H2O + Tungsten binding cofactor in the cytoplasm. Tungsten pterin cofactor synthase, encoded by sucC.
- ATP + L-Cysteine + L-Glutamate -> ADP + Gamma-L-Glutamyl-L-cysteine + H+ + Phosphate in the cytoplasm. Gamma-glutamylcysteine synthetase (EC 6.3.2.2), encoded by malF.
- ATP + Gamma-L-Glutamyl-L-cysteine + Glycine -> ADP + Reduced glutathione + H+ + Phosphate in the cytoplasm. Glutathione synthetase (EC 6.3.2.3), encoded by dhaM.
- Formaldehyde + Reduced glutathione <-> Hydroxymethylglutathione in the cytoplasm. Formaldehyde glutathione ligase (spontaneous) (EC 4.4.1.22), encoded by gltJ.
- Hydroxymethylglutathione + NAD+ <-> S-Formylglutathione + H+ + NADH in the cytoplasm. Formaldehyde dehydrogenase (EC 1.1.1, 1.1.1.284), encoded by thiI.
- S-Formylglutathione + H2O -> Formate + Reduced glutathione + H+ in the cytoplasm. S-Formylglutathione hydralase (EC 3.1.2.12), encoded by nuoM or pepA.
- Oxidized glutathione + H+ + NADPH <-> 2 Reduced glutathione + NADP+ in the cytoplasm. Glutathione oxidoreductase (EC 1.8.1.7), encoded by hyfA.
- ATP + L-Glutamate + TRNA (Glu) -> AMP + L-Glutamyl-tRNA(Glu) + Diphosphate in the cytoplasm. Glutamyl-tRNA synthetase (EC 6.1.1, 6.1.1.17, 6.1.1.24), encoded by folP.
- L-Glutamyl-tRNA(Glu) + H+ + NADPH -> L-Glutamate 1-semialdehyde + NADP+ + TRNA (Glu) in the cytoplasm. Glutamyl-tRNA reductase (EC 1.2.1.70), encoded by garK.
- L-Glutamate 1-semialdehyde <-> 5-Amino-4-oxopentanoate in the cytoplasm. Glutamate-1-semialdehyde aminotransferase (EC 5.4.3.8), encoded by ugpC.
- 2 5-Amino-4-oxopentanoate -> 2 H2O + H+ + Porphobilinogen in the cytoplasm. Porphobilinogen synthase (EC 4.2.1.24), encoded by ribA.
- H2O + 4 Porphobilinogen -> Hydroxymethylbilane + 4 Ammonium in the cytoplasm. Hydroxymethylbilane synthase (EC 2.5.1.61, 4.3.1.8), encoded by znuA.
- Hydroxymethylbilane -> H2O + Uroporphyrinogen III in the cytoplasm. Uroporphyrinogen-III synthase (EC 4.2.1.75), encoded by nudE.
- 2 S-Adenosyl-L-methionine + Uroporphyrinogen III -> 2 S-Adenosyl-L-homocysteine + Dihydrosirohydrochlorin + H+ in the cytoplasm. Uroporphyrinogen methyltransferase (EC 2.1.1.107), encoded by dmlA or cadB.
- Dihydrosirohydrochlorin + NAD+ -> H+ + NADH + Sirohydrochlorin in the cytoplasm. Sirohydrochlorin dehydrogenase (NAD) (EC 1.3.1.76), encoded by cadB.
- 4 H+ + Uroporphyrinogen III -> 4 CO2 + Coproporphyrinogen III in the cytoplasm. Uroporphyrinogen decarboxylase (uroporphyrinogen III) (EC 4.1.1.37), encoded by maeA.